A KEGG organism pathway
Organism: Curtobacterium flaccumfaciens AGQB46 (Prokaryotes > Bacteria > Actinomycetota > Curtobacterium)
Derived from the reference map by orthology, which does not show that the pathway is active here.
Only part of this genome's gene assignments is listed here.

## Reaction sequence 1 (genes listed for only part of it)
Step 1: D-Glucose 1-phosphate => ADP-glucose. Reaction R00948.
Step 2: ADP-glucose => Amylose. Reaction R02421.
Step 3: Amylose <=> Starch (R02110, EC 2.4.1.18). Catalysed by 1,4-alpha-glucan branching enzyme: glgB (OE229_13125).
Step 4: Starch => Maltodextrin. Reaction R11261.
Step 5: Maltodextrin <=> 1-alpha-D-[(1->4)-alpha-D-Glucosyl](n-1)-alpha-D-glucopyranoside (R01824, EC 5.4.99.15). Catalysed by (1->4)-alpha-D-glucan 1-alpha-D-glucosylmutase: treY (OE229_07685).
Step 6: 1-alpha-D-[(1->4)-alpha-D-Glucosyl](n-1)-alpha-D-glucopyranoside => alpha,alpha-Trehalose. 1-alpha-D-[(1->4)-alpha-D-Glucosyl](n-1)-alpha-D-glucopyranoside + H2O <=> alpha,alpha-Trehalose + Maltodextrin (R11256, EC 3.2.1.141). Catalysed by maltooligosyltrehalose trehalohydrolase: treZ (OE229_07680).

## Further reactions
D-Glucose 1-phosphate => UDP-glucose. UTP + D-Glucose 1-phosphate <=> Diphosphate + UDP-glucose (R00289, EC 2.7.7.9). Catalysed by UTP--glucose-1-phosphate uridylyltransferase: galU (OE229_00155).
D-Glucose 1-phosphate <=> D-Glucose 6-phosphate (R08639, EC 5.4.2.2). Catalysed by phosphoglucomutase: pgm (OE229_06135).
D-Glucose => D-Glucose 6-phosphate. ATP + D-Glucose <=> ADP + D-Glucose 6-phosphate (R00299, EC 2.7.1.2). Catalysed by glucokinase: OE229_02080, OE229_04020.
D-Glucose 6-phosphate <=> D-Fructose 6-phosphate (R00771, EC 5.3.1.9). Catalysed by glucose-6-phosphate isomerase: OE229_12095.
UDP-glucose + D-Glucose 6-phosphate => alpha,alpha'-Trehalose 6-phosphate. UDP-glucose + alpha-D-Glucose 6-phosphate <=> UDP + alpha,alpha'-Trehalose 6-phosphate (R02737, EC 2.4.1.15). Catalysed by trehalose 6-phosphate synthase: otsA (OE229_13655).
alpha,alpha'-Trehalose 6-phosphate => alpha,alpha-Trehalose. alpha,alpha'-Trehalose 6-phosphate + H2O <=> alpha,alpha-Trehalose + Orthophosphate (R02778, EC 3.1.3.12). Catalysed by trehalose 6-phosphate phosphatase: otsB (OE229_13650).
D-Glucose 1-phosphate + ADP-glucose => alpha-Maltose 1-phosphate. ADP-glucose + D-Glucose 1-phosphate <=> ADP + alpha-Maltose 1-phosphate (R11530, EC 2.4.1.342). Catalysed by alpha-maltose-1-phosphate synthase: glgA (OE229_12005).
Cellulose => Cellodextrin. Cellulose + H2O <=> Cellulose + Cellodextrin (R11307, EC 3.2.1.4). Catalysed by endoglucanase: OE229_08365.
Cellodextrin <=> Cellobiose (R11308, EC 3.2.1.4). Catalysed by endoglucanase: OE229_08365.
Starch <=> Dextrin + Maltose (R02112, EC 3.2.1.1). Catalysed by maltose alpha-D-glucosyltransferase / alpha-amylase: treS (OE229_11985).
Maltose => D-Glucose. Maltose + H2O <=> 2 D-Glucose (R00028, EC 3.2.1.20). Catalysed by alpha-glucosidase: OE229_04600.
Maltose <=> alpha,alpha-Trehalose (R01557, EC 5.4.99.16). Catalysed by maltose alpha-D-glucosyltransferase / alpha-amylase: treS.
Maltodextrin => Maltose. Maltodextrin + H2O <=> Maltose (R11262, EC 3.2.1.1). Catalysed by maltose alpha-D-glucosyltransferase / alpha-amylase: treS.
Sucrose => D-Glucose + D-Fructose. Sucrose + H2O <=> D-Fructose + D-Glucose (R00801, EC 3.2.1.20). Catalysed by alpha-glucosidase: OE229_04600.

This pathway is Starch and sucrose metabolism - Curtobacterium flaccumfaciens AGQB46.
KEGG pathway cpoi00500
Class: Metabolism > Carbohydrate metabolism
